acIB2-FNE-F8 (celawson87/reverseEcology): Fatty acid biosynthesis
Organism: an organism or community that the file does not name
25 reactions and 13 genes.
The model file names no subsystems; reactions are grouped by the subsystem or pathway that their identifiers have in BiGG, VMH, KEGG or MetaCyc, so a group may be only a fragment of its pathway.

1. Hexadecanoyl-[acyl-carrier protein]:malonyl-CoA (rxn05328_c), EC 1.3.1.9, 2.3.1.86
   NADH + H+ + (2E)-Hexadecenoyl-[acp] → NAD + hexadecanoyl-acp  (cytosol)
   Genes: acIB2-FNE-F8_CDS_3679

2. hexadecanoyl-ACP:[acyl-carrier-protein] transferase (rxn05458_c)
   CoA + hexadecanoyl-acp ⇌ Palmitoyl-CoA + ACP  (cytosol)
   Genes: acIB2-FNE-F8_CDS_3842 or acIB2-FNE-F8_CDS_1784

3. malonyl-ACP:[acyl-carrier-protein] transferase (rxn05465_c), EC 2.3.1.39, 2.3.1.85, 2.3.1.86
   Malonyl-CoA + ACP ⇌ CoA + Malonyl-acyl-carrierprotein-  (cytosol)
   Genes: acIB2-FNE-F8_CDS_3842 or acIB2-FNE-F8_CDS_1784

4. butyryl-[acyl-carrier protein]:malonyl-[acyl-carrier-protein] (rxn05346_c), EC 2.3.1.179, 2.3.1.180, 2.3.1.41
   H+ + Butyryl-ACP + Malonyl-acyl-carrierprotein- → CO2 + 3-Oxohexanoyl-[acp] + ACP  (cytosol)
   Genes: acIB2-FNE-F8_CDS_3844 and unknown gene

5. (3R)-3-Hydroxyhexanoyl-[acyl-carrier-protein]:NADP+ oxidoreductase (rxn05337_c), EC 1.1.1.100, 2.3.1.85, 2.3.1.86
   NADP + D-3-Hydroxyhexanoyl-[acp] ⇌ NADPH + H+ + 3-Oxohexanoyl-[acp]  (cytosol)
   Genes: acIB2-FNE-F8_CDS_2575 or acIB2-FNE-F8_CDS_3678 or acIB2-FNE-F8_CDS_2414 or acIB2-FNE-F8_CDS_3742 or acIB2-FNE-F8_CDS_3094 or acIB2-FNE-F8_CDS_2513

6. acetyl-CoA:[acyl-carrier-protein] S-acetyltransferase (rxn05349_c), EC 2.3.1.179, 2.3.1.180, 2.3.1.38
   Acetyl-CoA + ACP ⇌ CoA + Acetyl-ACP  (cytosol)
   Genes: acIB2-FNE-F8_CDS_3844 and unknown gene

7. Acyl-[acyl-carrier-protein]:malonyl-[acyl-carrier-protein] (rxn05347_c), EC 2.3.1.179, 2.3.1.180, 2.3.1.41
   H+ + Malonyl-acyl-carrierprotein- + Acetyl-ACP → CO2 + Acetoacetyl-ACP + ACP  (cytosol)
   Genes: acIB2-FNE-F8_CDS_3844 and unknown gene

8. (3R)-3-Hydroxybutanoyl-[acyl-carrier protein]:NADP+ oxidoreductase (rxn05339_c), EC 1.1.1.100, 2.3.1.85, 2.3.1.86
   NADP + (R)-3-Hydroxybutanoyl-[acyl-carrier protein] ⇌ NADPH + H+ + Acetoacetyl-ACP  (cytosol)
   Genes: acIB2-FNE-F8_CDS_2575 or acIB2-FNE-F8_CDS_3678 or acIB2-FNE-F8_CDS_2414 or acIB2-FNE-F8_CDS_3742 or acIB2-FNE-F8_CDS_3094 or acIB2-FNE-F8_CDS_2513

9. hexanoyl-[acyl-carrier protein]:malonyl-[acyl-carrier-protein] (rxn05350_c), EC 2.3.1.179, 2.3.1.180, 2.3.1.41
   H+ + Hexanoyl-ACP + Malonyl-acyl-carrierprotein- → CO2 + 3-oxooctanoyl-acp + ACP  (cytosol)
   Genes: acIB2-FNE-F8_CDS_3844 and unknown gene

10. (3R)-3-Hydroxyoctanoyl-[acyl-carrier-protein]:NADP+ oxidoreductase (rxn05341_c), EC 1.1.1.100, 2.3.1.85, 2.3.1.86
   NADP + (R)-3-Hydroxyoctanoyl-[acyl-carrier protein] ⇌ NADPH + H+ + 3-oxooctanoyl-acp  (cytosol)
   Genes: acIB2-FNE-F8_CDS_2575 or acIB2-FNE-F8_CDS_3678 or acIB2-FNE-F8_CDS_2414 or acIB2-FNE-F8_CDS_3742 or acIB2-FNE-F8_CDS_3094 or acIB2-FNE-F8_CDS_2513

11. dodecanoyl-[acyl-carrier-protein]:malonyl-[acyl-carrier-protein] (rxn05345_c), EC 2.3.1.179, 2.3.1.180, 2.3.1.41
   H+ + Dodecanoyl-ACP + Malonyl-acyl-carrierprotein- → CO2 + 3-oxotetradecanoyl-acp + ACP  (cytosol)
   Genes: acIB2-FNE-F8_CDS_3844 and unknown gene

12. (3R)-3-Hydroxytetradecanoyl-[acyl-carrier-protein]:NADP+ (rxn05342_c), EC 1.1.1.100, 2.3.1.85, 2.3.1.86
   NADP + HMA ⇌ NADPH + H+ + 3-oxotetradecanoyl-acp  (cytosol)
   Genes: acIB2-FNE-F8_CDS_2575 or acIB2-FNE-F8_CDS_3678 or acIB2-FNE-F8_CDS_2414 or acIB2-FNE-F8_CDS_3742 or acIB2-FNE-F8_CDS_3094 or acIB2-FNE-F8_CDS_2513

13. Decanoyl-[acyl-carrier protein]:malonyl-[acyl-carrier-protein] (rxn05348_c), EC 2.3.1.179, 2.3.1.180, 2.3.1.41
   H+ + Decanoyl-ACP + Malonyl-acyl-carrierprotein- → CO2 + 3-oxododecanoyl-acp + ACP  (cytosol)
   Genes: acIB2-FNE-F8_CDS_3844 and unknown gene

14. (3R)-3-Hydroxydodecanoyl-[acyl-carrier-protein]:NADP+ oxidoreductase (rxn05340_c), EC 1.1.1.100, 2.3.1.85, 2.3.1.86
   NADP + D-3-Hydroxydodecanoyl-[acp] ⇌ NADPH + H+ + 3-oxododecanoyl-acp  (cytosol)
   Genes: acIB2-FNE-F8_CDS_2575 or acIB2-FNE-F8_CDS_3678 or acIB2-FNE-F8_CDS_2414 or acIB2-FNE-F8_CDS_3742 or acIB2-FNE-F8_CDS_3094 or acIB2-FNE-F8_CDS_2513

15. Tetradecanoyl-[acyl-carrier protein]:malonyl-[acyl-carrier-protein] (rxn05344_c), EC 2.3.1.179, 2.3.1.180, 2.3.1.41
   H+ + Myristoyl-ACP + Malonyl-acyl-carrierprotein- → CO2 + 3-oxohexadecanoyl-acp + ACP  (cytosol)
   Genes: acIB2-FNE-F8_CDS_3844 and unknown gene

16. (3R)-3-Hydroxypalmitoyl-[acyl-carrier-protein]:NADP+ oxidoreductase (rxn05336_c), EC 1.1.1.100, 2.3.1.85, 2.3.1.86
   NADP + R-3-hydroxypalmitoyl-acyl-carrierprotein- ⇌ NADPH + H+ + 3-oxohexadecanoyl-acp  (cytosol)
   Genes: acIB2-FNE-F8_CDS_2575 or acIB2-FNE-F8_CDS_3678 or acIB2-FNE-F8_CDS_2414 or acIB2-FNE-F8_CDS_3742 or acIB2-FNE-F8_CDS_3094 or acIB2-FNE-F8_CDS_2513

17. Octanoyl-[acyl-carrier protein]:malonyl-[acyl-carrier-protein] (rxn05343_c), EC 2.3.1.179, 2.3.1.180, 2.3.1.41
   H+ + Octanoyl-ACP + Malonyl-acyl-carrierprotein- → CO2 + 3-oxodecanoyl-acp + ACP  (cytosol)
   Genes: acIB2-FNE-F8_CDS_3844 and unknown gene

18. (3R)-3-Hydroxydecanoyl-[acyl-carrier-protein]:NADP+ oxidoreductase (rxn05338_c), EC 1.1.1.100, 2.3.1.85, 2.3.1.86
   NADP + (R)-3-Hydroxydecanoyl-[acyl-carrier protein] ⇌ NADPH + H+ + 3-oxodecanoyl-acp  (cytosol)
   Genes: acIB2-FNE-F8_CDS_2575 or acIB2-FNE-F8_CDS_3678 or acIB2-FNE-F8_CDS_2414 or acIB2-FNE-F8_CDS_3742 or acIB2-FNE-F8_CDS_3094 or acIB2-FNE-F8_CDS_2513

19. Dodecanoyl-[acyl-carrier protein]:malonyl-CoA (rxn05324_c), EC 1.3.1.9, 2.3.1.86
   NADH + H+ + (2E)-Dodecenoyl-[acp] → NAD + Dodecanoyl-ACP  (cytosol)
   Genes: acIB2-FNE-F8_CDS_3679

20. Butyryl-[acyl-carrier protein]:malonyl-CoA (rxn05322_c), EC 1.3.1.9, 2.3.1.86
   NADH + H+ + But-2-enoyl-[acyl-carrier protein] → NAD + Butyryl-ACP  (cytosol)
   Genes: acIB2-FNE-F8_CDS_3679

21. Octanoyl-[acyl-carrier protein]:malonyl-CoA (rxn05325_c), EC 1.3.1.9, 2.3.1.86
   NADH + H+ + (2E)-Octenoyl-[acp] → NAD + Octanoyl-ACP  (cytosol)
   Genes: acIB2-FNE-F8_CDS_3679

22. Tetradecanoyl-[acyl-carrier protein]:malonyl-CoA (rxn05323_c), EC 1.3.1.9, 2.3.1.86
   NADH + H+ + (2E)-Tetradecenoyl-[acp] → NAD + Myristoyl-ACP  (cytosol)
   Genes: acIB2-FNE-F8_CDS_3679

23. Hexanoyl-[acyl-carrier protein]:malonyl-CoA (rxn05326_c), EC 1.3.1.9, 2.3.1.86
   NADH + H+ + (2E)-Hexenoyl-[acp] → NAD + Hexanoyl-ACP  (cytosol)
   Genes: acIB2-FNE-F8_CDS_3679

24. Palmitate:CoA ligase (AMP-forming) (rxn00947_c), EC 6.2.1.3
   ATP + CoA + H+ + Palmitate → PPi + AMP + Palmitoyl-CoA  (cytosol)
   Genes: acIB2-FNE-F8_CDS_3478 or acIB2-FNE-F8_CDS_2379 or acIB2-FNE-F8_CDS_2259

25. Decanoyl-[acyl-carrier protein]:malonyl-CoA (rxn05327_c), EC 1.3.1.9, 2.3.1.86
   NADH + H+ + (2E)-Decenoyl-[acp] → NAD + Decanoyl-ACP  (cytosol)
   Genes: acIB2-FNE-F8_CDS_3679